One subsystem of Parageobacillus_toebii_MAG_01_testmultiplegenomes (TheMEMOLab/SalmonMicrobialGenomeAtlas_SMGA), a genome-scale metabolic model of Parageobacillus toebii: 4 reactions and 6 genes.
The model file names no subsystems; reactions are grouped by the subsystem or pathway that their identifiers have in BiGG, VMH, KEGG or MetaCyc, so a group may be only a fragment of its pathway.

1. ATP glycerol 3 phosphotransferase, EC 2.7.1.30
   ATP + Glycerol => H+ + ADP + Glycerol 3-phosphate  (cytosol)
   Genes: Parageobacillus_toebii_MAG_01__testmultiplegenomes.RAST.CDS.1651

2. glycerol NAD plus 2 oxidoreductase, EC 1.1.1.6
   NAD+ + Glycerol <=> H+ + NADH + Dihydroxyacetone  (cytosol)
   Genes: Parageobacillus_toebii_MAG_01__testmultiplegenomes.RAST.CDS.1645

3. Glycerol NAD plus oxidoreductase, EC 1.1.1.-, 1.1.1.1, 1.1.1.21
   NAD+ + Glycerol <=> H+ + NADH + D-Glyceraldehyde  (cytosol)
   Genes: Parageobacillus_toebii_MAG_01__testmultiplegenomes.RAST.CDS.705 or Parageobacillus_toebii_MAG_01__testmultiplegenomes.RAST.CDS.2053

4. D Glyceraldehyde NAD plus oxidoreductase, EC 1.2.1.3
   H2O + NAD+ + D-Glyceraldehyde => 2 H+ + NADH + glyc_R  (cytosol)
   Genes: Parageobacillus_toebii_MAG_01__testmultiplegenomes.RAST.CDS.1576 or Parageobacillus_toebii_MAG_01__testmultiplegenomes.RAST.CDS.1126

Genes: Parageobacillus_toebii_MAG_01__testmultiplegenomes.RAST.CDS.1651, Parageobacillus_toebii_MAG_01__testmultiplegenomes.RAST.CDS.1645, Parageobacillus_toebii_MAG_01__testmultiplegenomes.RAST.CDS.705, Parageobacillus_toebii_MAG_01__testmultiplegenomes.RAST.CDS.2053, Parageobacillus_toebii_MAG_01__testmultiplegenomes.RAST.CDS.1576, Parageobacillus_toebii_MAG_01__testmultiplegenomes.RAST.CDS.1126

Subsystem: Glycerolipid metabolism